Sphingolipid metabolism in Myxococcus stipitatus (strain DSM 14675 / JCM 12634 / Mx s8)
Subsystem of Path2Models BMID000000142476, a genome-scale metabolic model of Myxococcus stipitatus (strain DSM 14675 / JCM 12634 / Mx s8). It holds 4 reactions and 6 genes.
The model assigns no subsystems; reactions are grouped by the KEGG pathway of their KEGG reaction, so a group may be only a fragment of its pathway. Arrows are two-way because the pipeline did not curate directions.

- H2O + N-acyl-sphinganine <-> sphinganine + fatty acid anion in the intracellular. N-acylsphingosine amidohydrolase (EC 3.5.1.23), encoded by MYSTI_00840. KEGG R06518.
- H(+) + UDP + beta-D-glucosyl-(1<->1)-ceramide <-> N-acylsphingosine + UDP-D-glucose(2-) in the intracellular. UDP-glucose:N-acylsphingosine D-glucosyltransferase (EC 2.4.1.80), encoded by MYSTI_05254. KEGG R01497, R06275.
- H2O + beta-D-glucosyl-(1<->1)-ceramide <-> N-acylsphingosine + D-glucopyranose in the intracellular. D-Glucosyl-N-acylsphingosine glucohydrolase (EC 3.2.1.45, 3.2.1.62), encoded by MYSTI_05254. KEGG R01498.
- 2 H(+) + D-galactosyl-N-acylsphingosine + sulfate <-> galactosylceramide sulfate + H2O in the intracellular. Sulfatide sulfohydrolase (EC 3.1.6.1, 3.1.6.8), encoded by MYSTI_00860 or MYSTI_01235 or MYSTI_01847 or MYSTI_06526. KEGG R04856, R06280.

Genes: MYSTI_00840, MYSTI_05254, MYSTI_00860, MYSTI_01235, MYSTI_01847, MYSTI_06526